2378.0 (lanl/friendlyNets): Streptomycin biosynthesis
Organism: Sporomusa ovata
6 reactions and 11 genes.
The model file names no subsystems; reactions are grouped by the subsystem or pathway that their identifiers have in BiGG, VMH, KEGG or MetaCyc, so a group may be only a fragment of its pathway.

1. dTTP:alpha-D-glucose-1-phosphate thymidylyltransferase (rxn01675_c0), EC 2.7.7.24
   Glucose-1-phosphate + TTP => PPi + dTDPglucose  (cytosol)
   Genes: WP_021169223.1 or WP_258955090.1 or WP_021169269.1

2. dTDPglucose 4,6-hydro-lyase (rxn01997_c0), EC 4.2.1.46
   dTDPglucose => H2O + dTDP-4-oxo-6-deoxy-D-glucose  (cytosol)
   Genes: WP_021169268.1 or WP_021169238.1

3. dTDP-4-dehydro-6-deoxy-D-glucose 3,5-epimerase (rxn02000_c0), EC 5.1.3.13
   dTDP-4-oxo-6-deoxy-D-glucose <=> dTDP-4-oxo-L-rhamnose  (cytosol)
   Genes: WP_021169237.1 or WP_021169259.1

4. dTDP-6-deoxy-L-mannose:NADP+ 4-oxidoreductase (rxn02003_c0), EC 1.1.1.133
   dTDP-rhamnose + NADP <=> NADPH + H+ + dTDP-4-oxo-L-rhamnose  (cytosol)
   Genes: WP_021167777.1 or WP_021169222.1

5. ATP:D-glucose 6-phosphotransferase (rxn00216_c0), EC 2.7.1.1, 2.7.1.2
   ATP + D-Glucose => ADP + H+ + D-glucose-6-phosphate  (cytosol)
   Genes: WP_021171425.1

6. 1D-myo-inositol-3-phosphate lyase (isomerizing) (rxn05072_c0), EC 5.5.1.4
   D-glucose-6-phosphate <=> Inositol 3-phosphate  (cytosol)
   Genes: WP_021171039.1

Genes: WP_021169237.1, WP_021169259.1, WP_021169268.1, WP_021169238.1, WP_021169223.1, WP_258955090.1, WP_021169269.1, WP_021171039.1, WP_021171425.1, WP_021167777.1, WP_021169222.1